One subsystem of Lactobacillus paracasei strain 275_LPAR (Tjmoutinho/Lactobacillus), a genome-scale metabolic model of Lacticaseibacillus paracasei: 3 reactions and 2 genes.
The model file names no subsystems; reactions are grouped by the subsystem or pathway that their identifiers have in BiGG, VMH, KEGG or MetaCyc, so a group may be only a fragment of its pathway.

1. 4-hydroxy-5-phenyltetrahydro-1,3-oxazin-2-one:NAD+ oxidoreductase, EC 1.1.1.1
   NAD + 4-Hydroxy-5-phenyltetrahydro-1,3-oxazin-2-one ⇌ NADH + H+ + 5-Phenyl-1,3-oxazinane-2,4-dione  (cytosol)
   Genes: 1597_._27_._peg_._1814 or 1597_._27_._peg_._246

2. alcophosphamide:NAD+ oxidoreductase, EC 1.1.1.1
   NADH + H+ + Aldophosphamide ⇌ NAD + Alcophosphamide  (cytosol)
   Genes: 1597_._27_._peg_._1814 or 1597_._27_._peg_._246

3. 2-phenyl-1,3-propanediol monocarbamate:NAD+ oxidoreductase, EC 1.1.1.1
   NAD + 2-Phenyl-1,3-propanediol monocarbamate ⇌ NADH + H+ + 3-Carbamoyl-2-phenylpropionaldehyde  (cytosol)
   Genes: 1597_._27_._peg_._1814 or 1597_._27_._peg_._246

Subsystem: Drug metabolism - cytochrome P450